Phospholipid Biosynthesis CL(14:0/16:0/18:1(9Z)/14:0) (SMP0608572)

Organism: Tannerella forsythia
Category: Metabolite Pathway / Metabolic
Propagated by homology from SMP0001053

Summary:
Phospholipids are membrane components in E. coli. The major phospholipids of E. coli are phosphatidylethanolamine, phosphatidylglycerol, and cardiolipin. All phospholipids contain sn-glycerol-3-phosphate esterified with fatty acids at the sn-1 and sn-2 positions. The reaction starts from a glycerone phosphate (dihydroxyacetone phosphate) produced in glycolysis. The glycerone phosphate is transformed into an sn-glycerol 3-phosphate (glycerol 3 phosphate) by NADPH-driven glycerol-3-phosphate dehydrogenase. sn-Glycerol 3-phosphate is transformed to a 1-acyl-sn-glycerol 3-phosphate (lysophosphatidic acid). This can be achieved by an sn-glycerol-3-phosphate acyltransferase that interacts either with a long-chain acyl-CoA or with an acyl-[acp]. The 1-acyl-sn-glycerol 3-phosphate is transformed into a 1,2-diacyl-sn-glycerol 3-phosphate (phosphatidic acid) through a 1-acylglycerol-3-phosphate O-acyltransferase. This compound is then converted into a CPD-diacylglycerol through a CTP phosphatidate cytididyltransferase. CPD-diacylglycerol can be transformed either into an L-1-phosphatidylserine or an L-1-phosphatidylglycerol-phosphate through a phosphatidylserine synthase or a phosphatidylglycerophosphate synthase, respectively. The L-1-phosphatidylserine transforms into L-1-phosphatidylethanolamine through a phosphatidylserine decarboxylase. On the other hand, L-1-phosphatidylglycerol-phosphate gets transformed into an L-1-phosphatidyl-glycerol through a phosphatidylglycerophosphatase. These 2 products combine to produce a cardiolipin and an ethanolamine. The L-1 phosphatidyl-glycerol can also interact with cardiolipin synthase resulting in a glycerol and a cardiolipin.

Proteins:
Glycerol-3-phosphate dehydrogenase; 1-acyl-sn-glycerol-3-phosphate acyltransferase; Phosphatidate cytidylyltransferase; Thioredoxin; 1,4-alpha-glucan branching enzyme GlgB; Cardiolipin synthase; Pyruvate dehydrogenase

Genes in the diagram:
CLI86_02980, EII41_05360

Metabolites:
acyl-[acp] ; a holo-[acyl-carrier protein]; Antigen; CDP-DG(14:0/16:0); CDP-DG(18:1(9Z)/14:0); CL(14:0/16:0/18:1(9Z)/14:0); Cytidine monophosphate; Cytidine triphosphate; Dihydroxyacetone phosphate; Ethanolamine; Glycerol; Glycerol 3-phosphate; L-Serine; LysoPA(14:0/0:0); NADP; NADPH; PA(14:0/16:0); PE(14:0/16:0); PG(14:0/16:0); PG(18:1(9Z)/14:0); PGP(18:1(9Z)/14:0); Protein; PS(14:0/16:0); Tetradecanoyl-CoA ; Thioredoxin

Reactions among these elements:
1. PG(18:1(9Z)/14:0) + PG(14:0/16:0) => Glycerol + CL(14:0/16:0/18:1(9Z)/14:0); catalyst: cardiolipin synthase
2. PA(14:0/16:0) + Hydrogen Ion + Cytidine triphosphate => Pyrophosphate + CDP-DG(14:0/16:0); catalyst: Phosphatidate cytidylyltransferase